Path2Models BMID000000140568: Ascorbate and aldarate metabolism
Organism: Synechococcus sp. (strain RCC307)
4 reactions and 3 genes.
The model assigns no subsystems; reactions are grouped by the KEGG pathway of their KEGG reaction, so a group may be only a fragment of its pathway. Arrows are two-way because the pipeline did not curate directions.

1. 2,5-dioxopentanoate:NADP+ 5-oxidoreductase, EC 1.2.1.-, 1.2.1.26, 1.2.1.3
   H2O + NADP(+) + 2,5-dioxopentanoate <=> 2 H(+) + 2-oxoglutarate + NADPH  (intracellular)
   Genes: SynRCC307_0455

2. L-Gulono-1,4-lactone lactonohydrolase, EC 3.1.1.17, 3.1.1.25
   H2O + L-gulono-1,4-lactone <=> H(+) + L-gulonate  (intracellular)
   Genes: SynRCC307_1922

3. UDP-glucose:NAD+ 6-oxidoreductase, EC 1.1.1.22
   H2O + UDP-D-glucose(2-) + 2 NAD(+) <=> 3 H(+) + 2 NADH(2-) + UDP-alpha-D-glucuronate(3-)  (intracellular)
   Genes: SynRCC307_0187

4. D-Glucuronolactone:NAD+ oxidoreductase, EC 1.2.1.3
   3 H(+) + NADH(2-) + D-glucarate <=> D-glucurono-6,3-lactone + 2 H2O + NAD(+)  (intracellular)
   Genes: SynRCC307_0455

Genes: SynRCC307_0187, SynRCC307_0455, SynRCC307_1922